Pentose and glucuronate interconversions in Propionibacterium sp 5 U 42AFAA
Subsystem of AGORA2 Propionibacterium sp 5 U 42AFAA, a genome-scale metabolic model of Propionibacterium sp 5 U 42AFAA, version 2.01. It holds 6 reactions and 6 genes.
Reactions are grouped by the subsystem they have in other AGORA2 strains.

reaction | equation | compartment | EC | gene rule | PMID
GUI1: glucuronate isomerase (D-glucuronate) | D-glucuronate <-> D-Fructuronate | cytoplasm | 5.3.1.12 | HMPREF1003_RS08910 | -
MANAO: Mannonate oxidoreductase | D-Mannonate + NAD+ <-> D-Fructuronate + H+ + NADH | cytoplasm | 1.1.1.57 | HMPREF1003_RS08915 | -
GUI2: glucuronate isomerase (D-galacturonate) | D-Galacturonate <-> D-Tagaturonate | cytoplasm | 5.3.1.12 | HMPREF1003_RS08910 | -
MNNH: D-mannonate hydrolyase | D-Mannonate -> 2-Dehydro-3-deoxy-D-gluconate + H2O | cytoplasm | 4.2.1.8 | HMPREF1003_RS08920 | -
DDGLK: 2-dehydro-3-deoxygluconokinase | 2-Dehydro-3-deoxy-D-gluconate + ATP -> 2-Dehydro-3-deoxy-D-gluconate 6-phosphate + ADP + H+ | cytoplasm | 2.7.1.178, 2.7.1.45 | HMPREF1003_RS06980 | -
RBP4E: L-ribulose-phosphate 4-epimerase | L-Ribulose 5-phosphate <-> D-xylulose 5-phosphate(2-) | cytoplasm | 5.1.3.4 | HMPREF1003_RS04650 or HMPREF1003_RS08930 | -